AGORA2 Salmonella enterica subsp enterica serovar Agona str 56 O 08: Inositol phosphate metabolism
Organism: Salmonella enterica subsp enterica serovar Agona str 56 O 08
17 reactions and 21 genes.

- Water + 1-phosphatidyl-1D-myo-inositol 3,4-bisphosphate(5-) -> 1-phosphatidyl-1D-myo-inositol 3-phosphate(3-) + hydrogenphosphate in the cytosol. 1-Phosphatidyl-1D-Myo-Inositol-3, 4-Bisphosphate 4-Phosphohydrolase (EC 3.1.3.66), encoded by SA56_RS26965.
- Water + 1-phosphatidyl-1D-myo-inositol 3,4-bisphosphate(5-) -> 1-phosphatidyl-1D-myo-inositol 4-phosphate(3-) + hydrogenphosphate in the cytosol. Phosphatidylinositol-3, 4, 5-Trisphosphate 3-Phosphatase (EC 3.1.3.67), encoded by WP_000106854.1.
- ATP + 1-phosphatidyl-1D-myo-inositol 4-phosphate(3-) <-> ADP + proton + phosphatidylinositol 4,5-bisphosphate in the cytosol. ATP:1-phosphatidyl-1D-myo-inositol-4-phosphate 5-phosphotransferase, encoded by WP_000818621.1 or WP_000983569.1.
- Water + 1-phosphatidyl-1D-myo-inositol 3,4,5-trisphosphate(7-) <-> phosphatidylinositol 4,5-bisphosphate + hydrogenphosphate in the cytosol. Phosphatidylinositol-3,4,5-trisphosphate 3-phosphohydrolase, encoded by WP_000948795.1.
- Water + 1D-myo-Inositol 1,3-bisphosphate -> 1D-myo-inositol 1-phosphate(2-) + hydrogenphosphate in the cytosol. Inositol-1, 3-Bisphosphate 3-Phosphatase (EC 3.1.3.64), encoded by WP_000106854.1.
- Water + 1D-myo-inositol 1-phosphate(2-) -> myo-inositol + hydrogenphosphate in the cytosol. Myo-Inositol 1-Phosphatase (EC 3.1.3.25), encoded by SA56_RS14765.
- myo-inositol + Nicotinamide adenine dinucleotide -> 2-Inosose + proton + Nicotinamide adenine dinucleotide - reduced in the cytosol. inositol 2 dehydrogenase (EC 1.1.1.18), encoded by WP_000736098.1 or WP_000172704.1.
- 2-Inosose -> D-2,3-Diketo 4-deoxy-epi-inositol + Water in the cytosol. 2-Inosose dehydratase (EC 4.2.1.44), encoded by SA56_RS26860.
- D-2,3-Diketo 4-deoxy-epi-inositol + Water -> 2-deoxy-5-keto-D-gluconic acid + proton in the cytosol. D-2,3-Diketo 4-deoxy-epi-inositol dehydratase (EC 3.7.1), encoded by SA56_RS26830.
- 5-Deoxy glucuronic acid <-> 2-deoxy-5-keto-D-gluconic acid in the cytosol. 5-deoxy-glucuronate isomerase (EC 5.3.1.-) (EC 5.3.1.30), encoded by WP_000002010.1 or SA56_RS26875.
- ATP + 2-deoxy-5-keto-D-gluconic acid -> ADP + 6-phosphonato-5-dehydro-2-deoxy-D-gluconate(3-) + proton in the cytosol. 2-Deoxy-5-Keto-D-gluconate kinase (EC 2.7.1.92), encoded by SA56_RS26835 and (WP_000002010.1 or SA56_RS26875).
- D-2,3-Diketo 4-deoxy-epi-inositol + Water -> 5-Deoxy glucuronic acid + proton in the cytosol. D-2,3-Dikety 4-deoxy-epi-inisitol dehydratase (EC 3.7.1.22), encoded by SA56_RS26830 or (WP_001098923.1 or SA56_RS21970).
- ATP + 1D-myo-inositol 1,4,5-trisphosphate(6-) -> ADP + proton + 1D-myo-inositol 1,3,4,5-tetrakisphosphate(8-) in the cytosol. Inositol-1, 4, 5-Trisphosphate 3-Kinase, encoded by SA56_RS19530 or WP_000561696.1.
- Water + 1D-myo-Inositol 3,4-bisphosphate -> 1D-myo-inositol 3-phosphate(2-) + hydrogenphosphate in the cytosol. Inositol-3, 4-Bisphosphate 4-Phosphatase (EC 3.1.3.66), encoded by SA56_RS26965.
- Water + 1D-myo-inositol 3-phosphate(2-) -> myo-inositol + hydrogenphosphate in the cytosol. Myo-Inositol 3-Phosphatase (EC 3.1.3.25), encoded by SA56_RS14765.
- Water + 1D-myo-inositol 4-phosphate(2-) -> myo-inositol + hydrogenphosphate in the cytosol. Myo-Inositol 4-Phosphatase (EC 3.1.3.25), encoded by SA56_RS14765.
- Water + myo-inositol hexakisphosphate(12-) <-> myo-inositol 1,3,4,5,6-pentakisphosphate(10-) + hydrogenphosphate in the cytosol. myo-Inositol-hexakisphosphate 6-phosphohydrolase, encoded by SA56_RS28545 or SA56_RS15575 or SA56_RS21090 or WP_001132983.1.